Reactions with no subsystem in Escherichia coli STEC DG131 3
Subsystem of AGORA2 Escherichia coli STEC DG131 3, a genome-scale metabolic model of Escherichia coli STEC DG131 3, version 2.01. It holds 38 reactions and 14 genes.

reaction | equation | compartment | EC | gene rule | PMID
ATPS4pp: ATP synthase (four protons for one ATP), periplasmatic | ADP [cytosol] + 4 proton [periplasm] + hydrogenphosphate [cytosol] => ATP [cytosol] + Water [cytosol] + 3 proton [cytosol] | several | - | - | -
CYTBDpp: cytochrome oxidase bd (ubiquinol-8: 2 protons), periplasmatic | 2 proton [cytosol] + 0.5 O2 [cytosol] + Ubiquinol-8 [cytosol] => Water [cytosol] + 2 proton [periplasm] + Ubiquinone-8 [cytosol] | several | - | - | -
FDH2pp: formate dehydrogenase (quinone-8: 2 protons), periplasmatic | Formate [cytosol] + 3 proton [cytosol] + Ubiquinone-8 [cytosol] => Carbon dioxide [cytosol] + 2 proton [periplasm] + Ubiquinol-8 [cytosol] | several | - | - | -
FDMO: FMNH2-dependent monooxygenase | Reduced FMN + Isethionic acid + O2 => FMN + glycolaldehyde + Water + proton + Sulfite | cytosol | 1.14.14.5 | BD81_RS08545 | -
FDMO2: FMNH2-dependent monooxygenase (methanesulfonate) | Reduced FMN + methanesulfonate + O2 => formaldehyde + FMN + Water + proton + Sulfite | cytosol | 1.14.14.34, 1.14.14.5, 1.14.14. | BD81_RS08545 | -
FDMO3: FMNH2-dependent monooxygenase (ethanesulfonate) | ethanesulfonate + Reduced FMN + O2 => Acetaldehyde + FMN + Water + proton + Sulfite | cytosol | - | BD81_RS08545 | -
FDMO4: FMNH2-dependent monooxygenase (butanesulfonate) | butanesulfonate + Reduced FMN + O2 => Butanal + FMN + Water + proton + Sulfite | cytosol | 1.14.14.5 | BD81_RS08545 | -
FDMO5: FMN-dependent monooxygenase (hexanesulfonate) | Reduced FMN + hexanesulfonate + O2 => FMN + Water + proton + hexanal + Sulfite | cytosol | - | BD81_RS08545 | -
FDMO6: FMNH2-dependent monooxygenase (sulfoacetate) | Reduced FMN + O2 + sulfoacetate => FMN + glyoxylate + Water + proton + Sulfite | cytosol | - | BD81_RS08545 | -
FRDO: frdo | Reduced ferredoxin + Nicotinamide adenine dinucleotide phosphate => Oxidized ferredoxin + proton + Nicotinamide adenine dinucleotide phosphate - reduced | cytosol | 1.18.1.2 | BD81_RS25660 | -
HYD4: hydrogen:ferredoxin oxidoreductase | Reduced ferredoxin => Oxidized ferredoxin + Hydrogen | cytosol | 1.12.7.2 | - | -
HYD1pp: hydrogenase (ubiquinone-8: 2 protons), periplasmatic | Hydrogen [cytosol] + 2 proton [cytosol] + Ubiquinone-8 [cytosol] => 2 proton [periplasm] + Ubiquinol-8 [cytosol] | several | - | - | -
HYD2pp: Hydrogenase (menaquinone8: 2 protons), periplasmatic | Hydrogen [cytosol] + 2 proton [cytosol] + Menaquinone 8 [cytosol] => 2 proton [periplasm] + Menaquinol 8 [cytosol] | several | - | - | -
CYOmqpp: Cytochrome oxidase, proton pump (Menaquinol), periplasmatic | 4 proton [cytosol] + Menaquinol 8 [cytosol] + 0.5 O2 [cytosol] => Water [cytosol] + 4 proton [periplasm] + Menaquinone 8 [cytosol] | several | - | - | -
NADH10: NADH dehydrogenase (menaquinone-8 & 0 protons) | proton + Menaquinone 8 + Nicotinamide adenine dinucleotide - reduced => Menaquinol 8 + Nicotinamide adenine dinucleotide | cytosol | 1.6.5.3 | BD81_RS09930 | -
CYTBD2pp: cytochrome oxidase bd (menaquinol-8: 2 protons), periplasmatic | 2 proton [cytosol] + Menaquinol 8 [cytosol] + 0.5 O2 [cytosol] => Water [cytosol] + 2 proton [periplasm] + Menaquinone 8 [cytosol] | several | - | - | -
bio1 | 0.0079397 10-Formyltetrahydrofolate + 0.0079397 2-Demethylmenaquinone 8 + 0.0079397 5-Methyltetrahydrofolate + 0.0079397 acyl carrier protein + 0.0018061 Peptidoglycan polymer (n subunits) + 0.0079397 Adenosylcobalamin + 0.26756 L-alanine + 0.0079397 S-Adenosyl-L-methionine + 0.1934 L-arginine + 0.14833 L-asparagine + 0.14833 L-aspartate + 41.2914 ATP + 0.0079397 calcium(2+) + 0.0079397 Chloride + 0.0085871 cardiolipin (tetraoctadecanoyl, n-C18:0) + 0.0085871 cardiolipin (14-methyl-hexadecanoyl, anteiso-C17) + 0.0085871 cardiolipin (15-methyl-hexadecanoyl, iso-C17) + 0.0079397 Coenzyme A + 0.0079397 Co2+ + 0.025039 core oligosaccharide lipid A + 0.026124 CTP + 0.0079397 Cu2+ + 0.056954 L-cysteine + 0.013275 dATP + 0.013598 dCTP + 0.013598 dGTP + DNA replication + 0.013275 dTTP + 0.0079397 Flavin adenine dinucleotide oxidized + 0.0079397 Fe2+ + 0.0079397 Fe3+ + 0.261 L-glutamine + 0.261 L-glutamate + 0.40933 Glycine + 0.0079397 Reduced glutathione + 0.042403 GTP + 41.257 proton + 0.081948 L-histidine + 0.27043 L-isoleucine + 0.0079397 potassium + 0.02504 KDO(2)-lipid IV(A) with laurate + 0.34746 L-leucine + 0.3237 L-lysine + 0.1135 L-methionine + 0.0079397 magnesium + 0.0079397 Mn2+ + 0.0079397 Menaquinone 8 + 0.0079397 Nicotinamide adenine dinucleotide + 0.0079397 Nicotinamide adenine dinucleotide phosphate + 0.0085871 phosphatidylethanolamine (dioctadecanoyl, n-C18:0) + 0.0085871 Phosphatidylethanolamine (14-methyl-hexadecanoyl, anteiso-C17) + 0.0085871 Phosphatidylethanolamine (15-methyl-hexadecanoyl, iso-C17) + 0.0085871 Phosphatidylglycerol (dioctadecanoyl, n-C18:0) + 0.0085871 Phosphatidylglycerol (14-methyl-hexadecanoyl, anteiso-C17) + 0.0085871 Phosphatidylglycerol (15-methyl-hexadecanoyl, iso-C17) + 0.17619 L-phenylalanine + 0.0079397 Protoheme + 0.16103 L-proline + Protein biosynthesis + 0.0079397 Putrescine + 0.0079397 Pyridoxal 5-phosphate + 0.0079397 Ubiquinone-8 + 0.0079397 Riboflavin + RNA transcription + 0.21675 L-serine + 0.0079397 Siroheme + 0.0079397 sulfate + 0.0079397 Spermidine + 0.0079397 5,6,7,8-Tetrahydrofolate + 0.0079397 Thiamine diphosphate + 0.18684 L-threonine + 0.054496 L-tryptophan + 0.11104 L-tyrosine + 0.0018061 Undecaprenyl diphosphate + 0.028225 UTP + 0.30772 L-valine + 0.0079397 Zinc => 0.0072242 Peptidoglycan polymer (n-1 subunits) + 41.257 ADP + 0.0079397 apoprotein + Produced biomass + 0.0079397 Cobinamide + 0.0079397 5,6-Dimethylbenzimidazole + 45.354 Water + 41.2491 hydrogenphosphate + 0.18489 Diphosphate | cytosol | - | - | -
DMSOR1: Dimethyl sulfoxide reductase (Menaquinol 8) | Dimethyl sulfoxide + Menaquinol 8 => Dimethyl sulfide + Water + Menaquinone 8 | cytosol | 1.8.5.3 | BD81_RS08345 and BD81_RS08335 and (BD81_RS08340 or BD81_RS12720) | -
DMSORmqpp: Dimethyl sulfoxide reductase (Menaquinol), periplasmatic | Dimethyl sulfoxide [periplasm] + Menaquinol 8 [cytosol] => Dimethyl sulfide [periplasm] + Water [periplasm] + Menaquinone 8 [cytosol] | several | - | - | -
NO2rPmqpp: Ammonia-forming cytochrome c nitrite reductase, periplasmic (Menaquinol), periplasmatic | 2 proton [periplasm] + 3 Menaquinol 8 [cytosol] + Nitrite [periplasm] => 2 Water [periplasm] + 3 Menaquinone 8 [cytosol] + Ammonium [periplasm] | several | - | - | -
NO3R2pp: Nitrate reductase (Menaquinol-8), periplasmatic | 2 proton [cytosol] + Menaquinol 8 [cytosol] + Nitrate [cytosol] => Water [cytosol] + 2 proton [periplasm] + Menaquinone 8 [cytosol] + Nitrite [cytosol] | several | - | - | -
NTRIR2x: nitrite Reductase (NADH) | 5 proton + 3 Nicotinamide adenine dinucleotide - reduced + Nitrite => 2 Water + 3 Nicotinamide adenine dinucleotide + Ammonium | cytosol | 1.7.1.15 | 754086.3.4509_49.peg or 754086.3.4510_50.peg | -
NTRIR2y: Nitrite reductase (NADP) | 5 proton + 3 Nicotinamide adenine dinucleotide phosphate - reduced + Nitrite => 2 Water + 3 Nicotinamide adenine dinucleotide phosphate + Ammonium | cytosol | 1.7.1.4 | 754086.3.4509_49.peg or 754086.3.4510_50.peg | -
NTRIR5: Cytochrome c nitrite reductase | 6 Ferricytochrome c + 2 Water + Ammonium <=> 6 Ferrocytochrome C + 8 proton + Nitrite | cytosol | 1.7.2.2 | BD81_RS26500 | -
NO3rPmqpp: Respiratory nitrate reductase, periplasmic (Menaquinol), periplasmatic | Menaquinol 8 [cytosol] + Nitrate [periplasm] => Water [periplasm] + Menaquinone 8 [cytosol] + Nitrite [periplasm] | several | - | - | -
NO2rPuqpp: Ammonia-forming cytochrome c nitrite reductase, periplasmic (Ubiquinol), periplasmatic | 2 proton [periplasm] + Nitrite [periplasm] + 3 Ubiquinol-8 [cytosol] => 2 Water [periplasm] + Ammonium [periplasm] + 3 Ubiquinone-8 [cytosol] | several | - | - | -
TMAOR1: Trimethylamine N-oxide reductase (menaquinol 8) | proton + Menaquinol 8 + Trimethylamine N-oxide => Water + Menaquinone 8 + trimethylamine | cytosol | 1.6.6.9 | (BD81_RS08340 or BD81_RS12720) and BD81_RS08335 and BD81_RS08345 | -
TMAOR1epp: Trimethylamine N-oxide reductase menaquinol 8 (extracellular) irreversible, periplasmatic | proton [periplasm] + Menaquinol 8 [cytosol] + Trimethylamine N-oxide [periplasm] => Water [periplasm] + Menaquinone 8 [cytosol] + trimethylamine [periplasm] | several | - | - | -
TMAOR2epp: Trimethylamine N-oxide reductase demethylmenaquinol 8 (extracellular), periplasmatic | 2-Demethylmenaquinol 8 [cytosol] + proton [periplasm] + Trimethylamine N-oxide [periplasm] <=> 2-Demethylmenaquinone 8 [cytosol] + Water [periplasm] + trimethylamine [periplasm] | several | - | - | -
HYD3: Hydrogenase (Demethylmenaquinone-8: 2 protons) | 2-Demethylmenaquinone 8 + Hydrogen => 2-Demethylmenaquinol 8 | cytosol | 1.12.99.6 | (BD81_RS20640 or BD81_RS08960) and (BD81_RS08965 or BD81_RS20625) | -
DMSOR2: Dimethyl sulfoxide reductase (Demethylmenaquinol 8) | 2-Demethylmenaquinol 8 + Dimethyl sulfoxide => 2-Demethylmenaquinone 8 + Dimethyl sulfide + Water | cytosol | 1.8.5.3 | BD81_RS08345 and BD81_RS08335 and (BD81_RS12720 or BD81_RS08340) | -
NADH9: NADH dehydrogenase (demethylmenaquinone-8 & 0 protons) | 2-Demethylmenaquinone 8 + proton + Nicotinamide adenine dinucleotide - reduced => 2-Demethylmenaquinol 8 + Nicotinamide adenine dinucleotide | cytosol | 1.6.5.3 | BD81_RS09930 | -
DMSORdmqpp: Dimethyl sulfoxide reductase (2-demethylmenaquinone), periplasmatic | 2-Demethylmenaquinol 8 [cytosol] + Dimethyl sulfoxide [periplasm] => 2-Demethylmenaquinone 8 [cytosol] + Dimethyl sulfide [periplasm] + Water [periplasm] | several | - | - | -
TMAOR2: Trimethylamine N-oxide reductase (demethylmenaquinol 8) | 2-Demethylmenaquinol 8 + proton + Trimethylamine N-oxide => 2-Demethylmenaquinone 8 + Water + trimethylamine | cytosol | 1.6.6.9 | BD81_RS08335 and BD81_RS08345 and (BD81_RS12720 or BD81_RS08340) | -
NADH5: NADH dehydrogenase (ubiquinone-8 ) | proton + Nicotinamide adenine dinucleotide - reduced + Ubiquinone-8 => Nicotinamide adenine dinucleotide + Ubiquinol-8 | cytosol | 1.6.5.3 | BD81_RS09930 | -
NADH6pp: NADH dehydrogenase (ubiquinone-8 & 3.5 protons), periplasmatic | 4.5 proton [cytosol] + Nicotinamide adenine dinucleotide - reduced [cytosol] + Ubiquinone-8 [cytosol] => 3.5 proton [periplasm] + Nicotinamide adenine dinucleotide [cytosol] + Ubiquinol-8 [cytosol] | several | - | - | -
NO3R1pp: Nitrate reductase (Ubiquinol-8), periplasmatic | 2 proton [cytosol] + Nitrate [cytosol] + Ubiquinol-8 [cytosol] => Water [cytosol] + 2 proton [periplasm] + Nitrite [cytosol] + Ubiquinone-8 [cytosol] | several | - | - | -
NO3rPuqpp: Respiratory nitrate reductase, periplasmic (Ubiquinol), periplasmatic | Nitrate [periplasm] + Ubiquinol-8 [cytosol] => Water [periplasm] + Nitrite [periplasm] + Ubiquinone-8 [cytosol] | several | - | - | -

Genes: BD81_RS08345, BD81_RS08335, BD81_RS08340, BD81_RS12720, BD81_RS08545, BD81_RS25660, BD81_RS20640, BD81_RS08960, BD81_RS08965, BD81_RS20625, BD81_RS09930, 754086.3.4509_49.peg, 754086.3.4510_50.peg, BD81_RS26500